Pathway: Metabolic pathways - Tepidimonas taiwanensis (part 3 of 7)
KEGG pathway ttw01100
Organism: Tepidimonas taiwanensis (Prokaryotes > Bacteria > Betaproteobacteria > Tepidimonas)
Projected from a reference pathway through KEGG orthologs, so not all of it need apply to this organism.

[Pyrimidine deoxyribonucleotide biosynthesis, UDP => dTTP (module M00938, complete in this genome)]
(3) dUTP <=> dUMP. dUTP + H2O <=> dUMP + Diphosphate (R02100, EC 3.6.1.23). Catalysed by dUTP diphosphatase: dut (LCC91_06275), dut (LCC91_07865).
(4) dUMP <=> dTMP. dUMP + 5,10-Methylenetetrahydrofolate <=> Dihydrofolate + dTMP (R02101, EC 2.1.1.45). Catalysed by thymidylate synthase: LCC91_01940.
(5) dTMP <=> dTDP. ATP + dTMP <=> ADP + dTDP (R02094, EC 2.7.4.9). Catalysed by dTMP kinase: tmk (LCC91_05250).
(6) dTDP <=> dTTP. ATP + dTDP <=> ADP + dTTP (R02093, EC 2.7.4.6). Catalysed by nucleoside-diphosphate kinase: ndk.

[Adenine ribonucleotide degradation, AMP => Urate (module M00958, complete in this genome)]
(1) AMP <=> IMP. Reaction R00181. No gene is listed for this step.
(2) IMP <=> Inosine. IMP + H2O <=> Inosine + Orthophosphate (R01126, EC 3.1.3.5). Catalysed by 5'-nucleotidase: LCC91_01455.
(3) From the substrate of step 1: AMP <=> Adenosine. AMP + H2O <=> Adenosine + Orthophosphate (R00183, EC 3.1.3.5). Catalysed by 5'-nucleotidase: LCC91_01455.
(4) Adenosine <=> Inosine. Adenosine + H2O <=> Inosine + Ammonia (R01560, EC 3.5.4.4). Catalysed by adenosine deaminase: add (LCC91_09445); purine-nucleoside/S-methyl-5'-thioadenosine phosphorylase / adenosine deaminase: pgeF (LCC91_05570).
(5) Inosine <=> Hypoxanthine. Inosine + Orthophosphate <=> Hypoxanthine + alpha-D-Ribose 1-phosphate (R01863, EC 2.4.2.1). Catalysed by purine-nucleoside phosphorylase: LCC91_09480; purine-nucleoside/S-methyl-5'-thioadenosine phosphorylase / adenosine deaminase: pgeF; purine/pyrimidine-nucleoside phosphorylase: LCC91_06625.
(6) Hypoxanthine <=> Xanthine. Hypoxanthine + NAD+ + H2O <=> Xanthine + NADH + H+ (R01768, EC 1.17.1.4). Catalysed by xanthine dehydrogenase small subunit: xdhA (LCC91_04620); xanthine dehydrogenase large subunit: xdhB (LCC91_04625).
(7) Xanthine <=> Urate. Xanthine + NAD+ + H2O <=> Urate + NADH + H+ (R02103, EC 1.17.1.4). Catalysed by xanthine dehydrogenase small subunit: xdhA; xanthine dehydrogenase large subunit: xdhB.

[Ornithine biosynthesis, glutamate => ornithine (module M00028, complete in this genome)]
(1) L-Glutamate <=> N-Acetyl-L-glutamate. Acetyl-CoA + L-Glutamate <=> CoA + N-Acetyl-L-glutamate (R00259, EC 2.3.1.1). Catalysed by glutamate N-acetyltransferase / amino-acid N-acetyltransferase: argJ (LCC91_08025); amino-acid N-acetyltransferase: argA (LCC91_06255).
(2) N-Acetyl-L-glutamate <=> N-Acetyl-L-glutamate 5-phosphate. ATP + N-Acetyl-L-glutamate <=> ADP + N-Acetyl-L-glutamate 5-phosphate (R02649, EC 2.7.2.8). Catalysed by acetylglutamate kinase: argB (LCC91_07470).
(3) N-Acetyl-L-glutamate 5-phosphate <=> N-Acetyl-L-glutamate 5-semialdehyde. N-Acetyl-L-glutamate 5-semialdehyde + Orthophosphate + NADP+ <=> N-Acetyl-L-glutamate 5-phosphate + NADPH + H+ (R03443, EC 1.2.1.38). Catalysed by N-acetyl-gamma-glutamyl-phosphate reductase: argC (LCC91_00720).
(4) N-Acetyl-L-glutamate 5-semialdehyde <=> N-Acetylornithine. N-Acetylornithine + 2-Oxoglutarate <=> N-Acetyl-L-glutamate 5-semialdehyde + L-Glutamate (R02283, EC 2.6.1.11). Catalysed by acetylornithine/N-succinyldiaminopimelate aminotransferase: LCC91_02375.
(5) N-Acetylornithine <=> L-Ornithine. N-Acetylornithine + L-Glutamate <=> L-Ornithine + N-Acetyl-L-glutamate (R02282, EC 2.3.1.35). Catalysed by glutamate N-acetyltransferase / amino-acid N-acetyltransferase: argJ.

[Guanine ribonucleotide biosynthesis, IMP => GDP,GTP (module M00050, complete in this genome)]
(1) IMP <=> Xanthosine 5'-phosphate. IMP + NAD+ + H2O <=> Xanthosine 5'-phosphate + NADH + H+ (R01130, EC 1.1.1.205). Catalysed by IMP dehydrogenase: guaB (LCC91_05130).
(2) Xanthosine 5'-phosphate <=> GMP. ATP + Xanthosine 5'-phosphate + Ammonia <=> AMP + Diphosphate + GMP (R01230, EC 6.3.5.2). Catalysed by GMP synthase (glutamine-hydrolysing): guaA (LCC91_05145). Alternatively: ATP + Xanthosine 5'-phosphate + L-Glutamine + H2O <=> AMP + Diphosphate + GMP + L-Glutamate (R01231, EC 6.3.5.2). Catalysed by GMP synthase (glutamine-hydrolysing): guaA.
(3) GMP <=> GDP. ATP + GMP <=> ADP + GDP (R00332, EC 2.7.4.8). Catalysed by guanylate kinase: gmk (LCC91_02075).
(4) GDP <=> GTP. ATP + GDP <=> ADP + GTP (R00330, EC 2.7.4.6). Catalysed by nucleoside-diphosphate kinase: ndk.

[Pyrimidine ribonucleotide biosynthesis, UMP => UDP/UTP,CDP/CTP (module M00052, complete in this genome)]
(1) UMP <=> UDP. ATP + UMP <=> ADP + UDP (R00158, EC 2.7.4.22). Catalysed by uridylate kinase: pyrH (LCC91_05855).
(2) UDP <=> UTP. ATP + UDP <=> ADP + UTP (R00156, EC 2.7.4.6). Catalysed by nucleoside-diphosphate kinase: ndk.
(3) UTP <=> CTP. ATP + UTP + Ammonia <=> ADP + Orthophosphate + CTP (R00571, EC 6.3.4.2). Catalysed by CTP synthase: LCC91_06785. Alternatively: ATP + UTP + L-Glutamine + H2O <=> ADP + Orthophosphate + CTP + L-Glutamate (R00573, EC 6.3.4.2). Catalysed by CTP synthase: LCC91_06785.
(4) CTP <=> CDP. ATP + CDP <=> ADP + CTP (R00570, EC 2.7.4.6). Catalysed by nucleoside-diphosphate kinase: ndk.

[NAD biosynthesis, aspartate => quinolinate => NAD (module M00115, complete in this genome)]
(1) L-Aspartate <=> Iminoaspartate. L-Aspartate + Oxygen <=> Iminoaspartate + Hydrogen peroxide (R00481, EC 1.4.3.16). Catalysed by L-aspartate oxidase: nadB (LCC91_09015).
(2) Iminoaspartate <=> Quinolinate. Quinolinate + 2 H2O + Orthophosphate <=> Iminoaspartate + Glycerone phosphate (R04292, EC 2.5.1.72). Catalysed by quinolinate synthase: nadA (LCC91_07160).
(3) Quinolinate <=> Nicotinate D-ribonucleotide. Nicotinate D-ribonucleotide + Diphosphate + CO2 <=> Quinolinate + 5-Phospho-alpha-D-ribose 1-diphosphate (R03348, EC 2.4.2.19). Catalysed by nicotinate-nucleotide pyrophosphorylase (carboxylating): nadC (LCC91_07165).
(4) Nicotinate D-ribonucleotide <=> Deamino-NAD+. ATP + Nicotinate D-ribonucleotide <=> Diphosphate + Deamino-NAD+ (R03005, EC 2.7.7.18). Catalysed by nicotinate-nucleotide adenylyltransferase: nadD (LCC91_02280).
(5) Deamino-NAD+ <=> NAD+. ATP + Deamino-NAD+ + L-Glutamine + H2O <=> AMP + Diphosphate + NAD+ + L-Glutamate (R00257, EC 6.3.5.1). Catalysed by NAD+ synthase (glutamine-hydrolysing): LCC91_04275.

[Pantothenate biosynthesis, valine/L-aspartate => pantothenate (module M00119, complete in this genome)]
(1) L-Valine <=> 3-Methyl-2-oxobutanoic acid. Reaction R01214 (LCC91_07410), as in step 5 of module M00019.
(2) 3-Methyl-2-oxobutanoic acid <=> 2-Dehydropantoate. 5,10-Methylenetetrahydrofolate + 3-Methyl-2-oxobutanoic acid + H2O <=> Tetrahydrofolate + 2-Dehydropantoate (R01226, EC 2.1.2.11). Catalysed by 3-methyl-2-oxobutanoate hydroxymethyltransferase: panB (LCC91_07170).
(3) 2-Dehydropantoate <=> (R)-Pantoate. (R)-Pantoate + NADP+ <=> 2-Dehydropantoate + NADPH + H+ (R02472, EC 1.1.1.169). Catalysed by 2-dehydropantoate 2-reductase: LCC91_00450.
(4) New starting compound: L-Aspartate <=> beta-Alanine. L-Aspartate <=> beta-Alanine + CO2 (R00489, EC 4.1.1.11). Catalysed by aspartate 1-decarboxylase: LCC91_11850.
(5) (R)-Pantoate + beta-Alanine <=> Pantothenate. ATP + (R)-Pantoate + beta-Alanine <=> AMP + Diphosphate + Pantothenate (R02473, EC 6.3.2.1). Catalysed by pantoate--beta-alanine ligase: panC (LCC91_07175).

[Coenzyme A biosynthesis, pantothenate => CoA (module M00120, complete in this genome)]
(1) Pantothenate <=> D-4'-Phosphopantothenate. ATP + Pantothenate <=> ADP + D-4'-Phosphopantothenate (R03018, EC 2.7.1.33). Catalysed by type III pantothenate kinase: LCC91_10490.
(2) D-4'-Phosphopantothenate <=> (R)-4'-Phosphopantothenoyl-L-cysteine. CTP + D-4'-Phosphopantothenate + L-Cysteine <=> CMP + Diphosphate + (R)-4'-Phosphopantothenoyl-L-cysteine (R04231, EC 6.3.2.5). Catalysed by phosphopantothenoylcysteine decarboxylase / phosphopantothenate---cysteine ligase: coaBC (LCC91_06780).
(3) (R)-4'-Phosphopantothenoyl-L-cysteine <=> Pantetheine 4'-phosphate. (R)-4'-Phosphopantothenoyl-L-cysteine <=> Pantetheine 4'-phosphate + CO2 (R03269, EC 4.1.1.36). Catalysed by phosphopantothenoylcysteine decarboxylase / phosphopantothenate---cysteine ligase: coaBC.
(4) Pantetheine 4'-phosphate <=> Dephospho-CoA. ATP + Pantetheine 4'-phosphate <=> Diphosphate + Dephospho-CoA (R03035, EC 2.7.7.3). Catalysed by pantetheine-phosphate adenylyltransferase: coaD (LCC91_01650).
(5) Dephospho-CoA <=> CoA. ATP + Dephospho-CoA <=> ADP + CoA (R00130, EC 2.7.1.24). Catalysed by dephospho-CoA kinase: coaE (LCC91_07995).

[Molybdenum cofactor biosynthesis, GTP => molybdenum cofactor (module M00880, complete in this genome)]
(1) GTP <=> (8S)-3',8-Cyclo-7,8-dihydroguanosine 5'-triphosphate. GTP + S-Adenosyl-L-methionine + Reduced acceptor <=> (8S)-3',8-Cyclo-7,8-dihydroguanosine 5'-triphosphate + 5'-Deoxyadenosine + L-Methionine + Acceptor (R09394, EC 4.1.99.22). Catalysed by GTP 3',8-cyclase: moaA (LCC91_04255).
(2) (8S)-3',8-Cyclo-7,8-dihydroguanosine 5'-triphosphate <=> Precursor Z. (8S)-3',8-Cyclo-7,8-dihydroguanosine 5'-triphosphate + H2O <=> Precursor Z + Diphosphate (R11372, EC 4.6.1.17). Catalysed by cyclic pyranopterin monophosphate synthase: moaC (LCC91_00325).
(3) Precursor Z <=> Molybdopterin. Precursor Z + 2 Thiocarboxy-[sulfur-carrier protein] <=> Molybdopterin + 2 Sulfur-carrier protein (R09395, EC 2.8.1.12). Catalysed by molybdopterin synthase catalytic subunit: moaE (LCC91_03865).
(4) Molybdopterin <=> Adenylated molybdopterin. ATP + Molybdopterin <=> Diphosphate + Adenylated molybdopterin (R09726, EC 2.7.7.75). Catalysed by molybdopterin adenylyltransferase: mog (LCC91_07050).
(5) Adenylated molybdopterin <=> Molybdoenzyme molybdenum cofactor. Adenylated molybdopterin + Molybdate <=> Molybdoenzyme molybdenum cofactor + AMP + H2O (R09735, EC 2.10.1.1). Catalysed by molybdopterin molybdotransferase: LCC91_03850, LCC91_04245.

[UDP-ManNAc3NAcA biosynthesis, UDP-GlcNAc => UDP-ManNAc3NAcA (module M01035, complete in this genome)]
(1) UDP-N-acetyl-alpha-D-glucosamine <=> UDP-N-acetyl-2-amino-2-deoxy-D-glucuronate. UDP-N-acetyl-alpha-D-glucosamine + 2 NAD+ + H2O <=> UDP-N-acetyl-2-amino-2-deoxy-D-glucuronate + 2 NADH + 2 H+ (R00421, EC 1.1.1.136). Catalysed by UDP-N-acetyl-D-glucosamine/UDP-N-acetyl-D-galactosamine dehydrogenase: LCC91_03245, tviB (LCC91_08860).
(2) UDP-N-acetyl-2-amino-2-deoxy-D-glucuronate <=> UDP-2-acetamido-2-deoxy-alpha-D-ribo-hex-3-uluronate. UDP-N-acetyl-2-amino-2-deoxy-D-glucuronate + NAD+ <=> UDP-2-acetamido-2-deoxy-alpha-D-ribo-hex-3-uluronate + NADH + H+ (R10140, EC 1.1.1.335). Catalysed by UDP-N-acetyl-2-amino-2-deoxyglucuronate dehydrogenase: LCC91_03250.
(3) UDP-2-acetamido-2-deoxy-alpha-D-ribo-hex-3-uluronate <=> UDP-2-acetamido-3-amino-2,3-dideoxy-alpha-D-glucuronate. UDP-2-acetamido-2-deoxy-alpha-D-ribo-hex-3-uluronate + L-Glutamate <=> UDP-2-acetamido-3-amino-2,3-dideoxy-alpha-D-glucuronate + 2-Oxoglutarate (R10141, EC 2.6.1.98). Catalysed by UDP-2-acetamido-2-deoxy-ribo-hexuluronate aminotransferase: LCC91_03260.
(4) UDP-2-acetamido-3-amino-2,3-dideoxy-alpha-D-glucuronate <=> UDP-2,3-diacetamido-2,3-dideoxy-alpha-D-glucuronate. Acetyl-CoA + UDP-2-acetamido-3-amino-2,3-dideoxy-alpha-D-glucuronate <=> CoA + UDP-2,3-diacetamido-2,3-dideoxy-alpha-D-glucuronate (R10100, EC 2.3.1.201). Catalysed by UDP-2-acetamido-3-amino-2,3-dideoxy-glucuronate N-acetyltransferase: LCC91_03255.
(5) UDP-2,3-diacetamido-2,3-dideoxy-alpha-D-glucuronate <=> UDP-2,3-diacetamido-2,3-dideoxy-alpha-D-mannuronate (R09600, EC 5.1.3.23). Catalysed by UDP-GlcNAc3NAcA epimerase: wecB (LCC91_03265).

[Adenine ribonucleotide biosynthesis, IMP => ADP,ATP (module M00049, complete in this genome)]
(1) IMP <=> N6-(1,2-Dicarboxyethyl)-AMP. GTP + IMP + L-Aspartate <=> GDP + Orthophosphate + N6-(1,2-Dicarboxyethyl)-AMP (R01135, EC 6.3.4.4). Catalysed by adenylosuccinate synthase: LCC91_04145.
(2) N6-(1,2-Dicarboxyethyl)-AMP <=> AMP. N6-(1,2-Dicarboxyethyl)-AMP <=> Fumarate + AMP (R01083, EC 4.3.2.2). Catalysed by adenylosuccinate lyase: purB.
(3) AMP <=> ADP. ATP + AMP <=> 2 ADP (R00127, EC 2.7.4.3). Catalysed by adenylate kinase: adk (LCC91_02180).
(4) ADP <=> ATP. ATP + NDP <=> ADP + Nucleoside triphosphate (R00331, EC 2.7.4.6). Catalysed by nucleoside-diphosphate kinase: ndk.

[CMP-KDO biosynthesis, ribulose-5P => CMP-KDO (module M00063, complete in this genome)]
(1) D-Ribulose 5-phosphate <=> D-Arabinose 5-phosphate. D-Arabinose 5-phosphate <=> D-Ribulose 5-phosphate (R01530, EC 5.3.1.13). Catalysed by arabinose-5-phosphate isomerase: LCC91_00610.
(2) D-Arabinose 5-phosphate <=> 3-Deoxy-D-manno-octulosonate 8-phosphate. 3-Deoxy-D-manno-octulosonate 8-phosphate + Orthophosphate <=> Phosphoenolpyruvate + D-Arabinose 5-phosphate + H2O (R03254, EC 2.5.1.55). Catalysed by 2-dehydro-3-deoxyphosphooctonate aldolase (KDO 8-P synthase): kdsA (LCC91_06790).
(3) 3-Deoxy-D-manno-octulosonate 8-phosphate <=> 3-Deoxy-D-manno-octulosonate. 3-Deoxy-D-manno-octulosonate 8-phosphate + H2O <=> 3-Deoxy-D-manno-octulosonate + Orthophosphate (R03350, EC 3.1.3.45). Catalysed by 3-deoxy-D-manno-octulosonate 8-phosphate phosphatase (KDO 8-P phosphatase): LCC91_00605.
(4) 3-Deoxy-D-manno-octulosonate <=> CMP-3-deoxy-D-manno-octulosonate. CTP + 3-Deoxy-D-manno-octulosonate <=> Diphosphate + CMP-3-deoxy-D-manno-octulosonate (R03351, EC 2.7.7.38). Catalysed by 3-deoxy-manno-octulosonate cytidylyltransferase (CMP-KDO synthetase): kdsB (LCC91_02185).

[Histidine degradation, histidine => N-formiminoglutamate => glutamate (module M00045, complete in this genome)]
(1) L-Histidine <=> Urocanate. L-Histidine <=> Urocanate + Ammonia (R01168, EC 4.3.1.3). Catalysed by histidine ammonia-lyase: hutH (LCC91_04170).
(2) Urocanate <=> 4-Imidazolone-5-propanoate. 4-Imidazolone-5-propanoate <=> Urocanate + H2O (R02914, EC 4.2.1.49). Catalysed by urocanate hydratase: LCC91_04175.
(3) 4-Imidazolone-5-propanoate <=> N-Formimino-L-glutamate. 4-Imidazolone-5-propanoate + H2O <=> N-Formimino-L-glutamate (R02288, EC 3.5.2.7). Catalysed by imidazolonepropionase: hutI (LCC91_04165).
(4) N-Formimino-L-glutamate <=> N-Formyl-L-glutamate. Reaction R02286. No gene is listed for this step.
(5) N-Formyl-L-glutamate <=> L-Glutamate. Reaction R00525. No gene is listed for this step.
Alternative to steps 4-5: N-Formimino-L-glutamate <=> L-Glutamate. N-Formimino-L-glutamate + H2O <=> L-Glutamate + Formamide (R02285, EC 3.5.3.8). Catalysed by formiminoglutamase: hutG (LCC91_04160).

[Entner-Doudoroff pathway, glucose-6P => glyceraldehyde-3P + pyruvate (module M00008, complete in this genome)]
(1) beta-D-Glucose 6-phosphate <=> D-Glucono-1,5-lactone 6-phosphate. beta-D-Glucose 6-phosphate + NADP+ <=> D-Glucono-1,5-lactone 6-phosphate + NADPH + H+ (R02736, EC 1.1.1.363, 1.1.1.49). Catalysed by glucose-6-phosphate 1-dehydrogenase: zwf (LCC91_12840).
(2) D-Glucono-1,5-lactone 6-phosphate <=> 6-Phospho-D-gluconate. D-Glucono-1,5-lactone 6-phosphate + H2O <=> 6-Phospho-D-gluconate (R02035, EC 3.1.1.31). Catalysed by 6-phosphogluconolactonase: pgl (LCC91_12835).
(3) 6-Phospho-D-gluconate <=> 2-Dehydro-3-deoxy-6-phospho-D-gluconate. 6-Phospho-D-gluconate <=> 2-Dehydro-3-deoxy-6-phospho-D-gluconate + H2O (R02036, EC 4.2.1.12). Catalysed by phosphogluconate dehydratase: edd (LCC91_12830).
(4) 2-Dehydro-3-deoxy-6-phospho-D-gluconate <=> D-Glyceraldehyde 3-phosphate + Pyruvate (R05605, EC 4.1.2.14). Catalysed by 2-dehydro-3-deoxyphosphogluconate aldolase / (4S)-4-hydroxy-2-oxoglutarate aldolase: eda (LCC91_12825).

[Glycine cleavage system (module M00621, complete in this genome)]
(1) Glycine + Lipoylprotein <=> [Protein]-S8-aminomethyldihydrolipoyllysine + CO2 (R03425, EC 1.4.4.2). Catalysed by glycine cleavage system P protein (glycine dehydrogenase): gcvP (LCC91_06965).
(2) [Protein]-S8-aminomethyldihydrolipoyllysine + Tetrahydrofolate <=> Dihydrolipoylprotein + 5,10-Methylenetetrahydrofolate + Ammonia (R04125, EC 2.1.2.10). Catalysed by glycine cleavage system T protein (aminomethyltransferase): gcvT (LCC91_06955).
(3) Dihydrolipoylprotein <=> Lipoylprotein. Dihydrolipoylprotein + NAD+ <=> Lipoylprotein + NADH + H+ (R03815, EC 1.8.1.4). Catalysed by dihydrolipoyl dehydrogenase: lpdA.
(4) From the substrate of step 2: Glycine + Tetrahydrofolate <=> Ammonia + 5,10-Methylenetetrahydrofolate. Glycine + Tetrahydrofolate + NAD+ <=> 5,10-Methylenetetrahydrofolate + Ammonia + CO2 + NADH + H+ (R01221, EC 1.4.1.27). Catalysed by glycine cleavage system P protein (glycine dehydrogenase): gcvP; dihydrolipoyl dehydrogenase: lpdA; glycine cleavage system T protein (aminomethyltransferase): gcvT; glycine cleavage system H protein: gcvH (LCC91_06960).

[Leucine biosynthesis, 2-oxoisovalerate => 2-oxoisocaproate (module M00432, complete in this genome)]
(1) 3-Methyl-2-oxobutanoic acid + Acetyl-CoA <=> alpha-Isopropylmalate. alpha-Isopropylmalate + CoA <=> Acetyl-CoA + 3-Methyl-2-oxobutanoic acid + H2O (R01213, EC 2.3.3.13). Catalysed by 2-isopropylmalate synthase: LCC91_04315.
(2) alpha-Isopropylmalate => (2R,3S)-3-Isopropylmalate. alpha-Isopropylmalate <=> 2-Isopropylmaleate + H2O (R03968, EC 4.2.1.33). Catalysed by 3-isopropylmalate/(R)-2-methylmalate dehydratase large subunit: leuC (LCC91_09680); 3-isopropylmalate/(R)-2-methylmalate dehydratase small subunit: leuD (LCC91_09690). Then: (2R,3S)-3-Isopropylmalate <=> 2-Isopropylmaleate + H2O (R04001, EC 4.2.1.33). Catalysed by 3-isopropylmalate/(R)-2-methylmalate dehydratase large subunit: leuC; 3-isopropylmalate/(R)-2-methylmalate dehydratase small subunit: leuD.
(3) (2R,3S)-3-Isopropylmalate <=> 4-Methyl-2-oxopentanoate. (2R,3S)-3-Isopropylmalate + NAD+ <=> (2S)-2-Isopropyl-3-oxosuccinate + NADH + H+ (R04426, EC 1.1.1.85). Catalysed by 3-isopropylmalate dehydrogenase: leuB (LCC91_09695). Then: 4-Methyl-2-oxopentanoate + CO2 <=> (2S)-2-Isopropyl-3-oxosuccinate (R01652). Non-enzymatic.

[Fatty acid biosynthesis, initiation (module M00082, complete in this genome)]
(1) Acetyl-CoA <=> Malonyl-CoA. ATP + Acetyl-CoA + HCO3- <=> ADP + Orthophosphate + Malonyl-CoA (R00742, EC 6.4.1.2). Catalysed by acetyl-CoA carboxylase, biotin carboxylase subunit: accC (LCC91_09510); acetyl-CoA carboxylase carboxyl transferase subunit alpha: LCC91_02150; acetyl-CoA carboxylase carboxyl transferase subunit beta: accD (LCC91_09735); acetyl-CoA carboxylase biotin carboxyl carrier protein: accB (LCC91_09515).
(2) Malonyl-CoA <=> Malonyl-[acyl-carrier protein]. Malonyl-CoA + Acyl-carrier protein <=> CoA + Malonyl-[acyl-carrier protein] (R01626, EC 2.3.1.39). Catalysed by [acyl-carrier-protein] S-malonyltransferase: fabD (LCC91_09845).
(3) From the substrate of step 1: Acetyl-CoA <=> Acetyl-[acyl-carrier protein]. Reaction R01624. No gene is listed for this step.
(4) Acetyl-[acyl-carrier protein] + Malonyl-[acyl-carrier protein] <=> Acetoacetyl-[acp]. Reaction R04355 (fabF), as in step 1 of module M00083.
Alternative to steps 3-4: Acetyl-CoA + Malonyl-[acyl-carrier protein] <=> Acetoacetyl-[acp]. Acetyl-CoA + Malonyl-[acyl-carrier protein] <=> Acetoacetyl-[acp] + CoA + CO2 (R10707, EC 2.3.1.180). Catalysed by 3-oxoacyl-[acyl-carrier-protein] synthase III: LCC91_09850.

[dTDP-L-Rha biosynthesis, Glc-1P => dTDP-L-Rha (module M00793, complete in this genome)]
(1) D-Glucose 1-phosphate <=> dTDP-glucose. dTTP + D-Glucose 1-phosphate <=> Diphosphate + dTDP-glucose (R02328, EC 2.7.7.24). Catalysed by glucose-1-phosphate thymidylyltransferase: rfbA (LCC91_10440).
(2) dTDP-glucose <=> dTDP-4-oxo-6-deoxy-D-glucose. dTDP-glucose <=> dTDP-4-oxo-6-deoxy-D-glucose + H2O (R06513, EC 4.2.1.46). Catalysed by dTDP-glucose 4,6-dehydratase: rfbB (LCC91_10465).
(3) dTDP-4-oxo-6-deoxy-D-glucose <=> dTDP-4-dehydro-beta-L-rhamnose (R06514, EC 5.1.3.13). Catalysed by dTDP-4-dehydrorhamnose 3,5-epimerase: rfbC (LCC91_10435).
(4) dTDP-4-dehydro-beta-L-rhamnose <=> dTDP-L-rhamnose. dTDP-L-rhamnose + NADP+ <=> dTDP-4-dehydro-beta-L-rhamnose + NADPH + H+ (R02777, EC 1.1.1.133). Catalysed by dTDP-4-dehydrorhamnose reductase: rfbD (LCC91_10455).

[Lipoic acid biosynthesis, plants and bacteria, octanoyl-ACP => dihydrolipoyl-E2/H (module M00881, complete in this genome)]
(1) Octanoyl-[acp] <=> [Lipoyl-carrier protein E2]-N6-octanoyl-L-lysine. Octanoyl-[acp] + Lipoyl-carrier protein E2 <=> [Lipoyl-carrier protein E2]-N6-octanoyl-L-lysine + Acyl-carrier protein (R12427, EC 2.3.1.181). Catalysed by lipoyl(octanoyl) transferase: lipB (LCC91_00030).
(2) [Lipoyl-carrier protein E2]-N6-octanoyl-L-lysine <=> Enzyme N6-(dihydrolipoyl)lysine. [Lipoyl-carrier protein E2]-N6-octanoyl-L-lysine + [Fe-S] cluster scaffold protein carrying a [4Fe-4S]2+ cluster + 2 S-Adenosyl-L-methionine + 2 Reduced [2Fe-2S] ferredoxin + 8 H+ <=> Enzyme N6-(dihydrolipoyl)lysine + [Fe-S] cluster scaffold protein + 2 Hydrogen sulfide + 4 Fe2+ + 2 L-Methionine + 2 5'-Deoxyadenosine + 2 Oxidized [2Fe-2S] ferredoxin (R12423, EC 2.8.1.8). Catalysed by lipoyl synthase: lipA (LCC91_00025).
(3) From the substrate of step 1: Octanoyl-[acp] <=> [Glycine cleavage system H]-N6-octanoyl-L-lysine. Octanoyl-[acp] + Glycine cleavage system H <=> [Glycine cleavage system H]-N6-octanoyl-L-lysine + Acyl-carrier protein (R12428, EC 2.3.1.181). Catalysed by lipoyl(octanoyl) transferase: lipB.
(4) [Glycine cleavage system H]-N6-octanoyl-L-lysine <=> Dihydrolipoylprotein. [Glycine cleavage system H]-N6-octanoyl-L-lysine + [Fe-S] cluster scaffold protein carrying a [4Fe-4S]2+ cluster + 2 S-Adenosyl-L-methionine + 2 Reduced [2Fe-2S] ferredoxin + 8 H+ <=> Dihydrolipoylprotein + [Fe-S] cluster scaffold protein + 2 Hydrogen sulfide + 4 Fe2+ + 2 L-Methionine + 2 5'-Deoxyadenosine + 2 Oxidized [2Fe-2S] ferredoxin (R12424, EC 2.8.1.8). Catalysed by lipoyl synthase: lipA.

[Guanine ribonucleotide degradation, GMP => Urate (module M00959, complete in this genome)]
(1) GMP <=> Guanosine. GMP + H2O <=> Guanosine + Orthophosphate (R01227, EC 3.1.3.5). Catalysed by 5'-nucleotidase: LCC91_01455.
(2) Guanosine <=> Guanine. Guanosine + Orthophosphate <=> Guanine + alpha-D-Ribose 1-phosphate (R02147, EC 2.4.2.1). Catalysed by purine-nucleoside phosphorylase: LCC91_09480; purine-nucleoside/S-methyl-5'-thioadenosine phosphorylase / adenosine deaminase: pgeF; purine/pyrimidine-nucleoside phosphorylase: LCC91_06625.
(3) Guanine <=> Xanthine. Guanine + H2O <=> Xanthine + Ammonia (R01676, EC 3.5.4.3). Catalysed by guanine deaminase: guaD (LCC91_01755).
(4) Xanthine <=> Urate. Reaction R02103 (xdhA, xdhB), as in step 7 of module M00958.

[UDP-MurNAc biosynthesis, anhMurNAc => UDP-MurNAc (module M00996, complete in this genome)]
(1) 1,6-Anhydro-N-acetyl-beta-muramate <=> N-Acetylmuramic acid 6-phosphate. ATP + 1,6-Anhydro-N-acetyl-beta-muramate + H2O <=> ADP + N-Acetylmuramic acid 6-phosphate (R12755, EC 2.7.1.170). Catalysed by anhydro-N-acetylmuramic acid kinase: LCC91_10620.
(2) N-Acetylmuramic acid 6-phosphate <=> N-Acetylmuramate. N-Acetylmuramic acid 6-phosphate + H2O <=> N-Acetylmuramate + Orthophosphate (R11785, EC 3.1.3.105). Catalysed by N-acetyl-D-muramate 6-phosphate phosphatase: gph (LCC91_02705).
(3) N-Acetylmuramate <=> N-Acetylmuramic acid alpha-1-phosphate. N-Acetylmuramate + ATP <=> N-Acetylmuramic acid alpha-1-phosphate + ADP (R11024, EC 2.7.1.221). Catalysed by N-acetylmuramate 1-kinase: LCC91_11875.
(4) N-Acetylmuramic acid alpha-1-phosphate <=> UDP-N-acetylmuramate. N-Acetylmuramic acid alpha-1-phosphate + UTP <=> UDP-N-acetylmuramate + Diphosphate (R11025, EC 2.7.7.99). Catalysed by N-acetyl-alpha-D-muramate 1-phosphate uridylyltransferase: LCC91_11445.

[Serine biosynthesis, glycerate-3P => serine (module M00020, complete in this genome)]
(1) 3-Phospho-D-glycerate <=> 3-Phosphonooxypyruvate. 3-Phospho-D-glycerate + NAD+ <=> 3-Phosphonooxypyruvate + NADH + H+ (R01513, EC 1.1.1.95). Catalysed by D-3-phosphoglycerate dehydrogenase / 2-oxoglutarate reductase: LCC91_05660.
(2) 3-Phosphonooxypyruvate <=> O-Phospho-L-serine. O-Phospho-L-serine + 2-Oxoglutarate <=> 3-Phosphonooxypyruvate + L-Glutamate (R04173, EC 2.6.1.52). Catalysed by phosphoserine aminotransferase: serC (LCC91_02685).
(3) O-Phospho-L-serine <=> L-Serine. O-Phospho-L-serine + H2O <=> L-Serine + Orthophosphate (R00582, EC 3.1.3.3). Catalysed by phosphoserine phosphatase: serB (LCC91_04410).

[Phenylalanine biosynthesis, chorismate => phenylpyruvate => phenylalanine (module M00024, complete in this genome)]
(1) Chorismate <=> Prephenate (R01715, EC 5.4.99.5). Catalysed by chorismate mutase / prephenate dehydratase: pheA (LCC91_02680).
(2) Prephenate <=> Phenylpyruvate. Prephenate <=> Phenylpyruvate + H2O + CO2 (R01373, EC 4.2.1.51). Catalysed by chorismate mutase / prephenate dehydratase: pheA.
(3) Phenylpyruvate <=> L-Phenylalanine. L-Phenylalanine + 2-Oxoglutarate <=> Phenylpyruvate + L-Glutamate (R00694, EC 2.6.1.57, 2.6.1.9). Catalysed by histidinol-phosphate aminotransferase: LCC91_06050, hisC; aromatic-amino-acid transaminase: LCC91_05495.

[Tyrosine biosynthesis, chorismate => HPP => tyrosine (module M00025, complete in this genome)]
(1) Chorismate <=> Prephenate. Reaction R01715 (pheA), as in step 1 of module M00024.
(2) Prephenate <=> 3-(4-Hydroxyphenyl)pyruvate. Prephenate + NAD+ <=> 3-(4-Hydroxyphenyl)pyruvate + CO2 + NADH + H+ (R01728, EC 1.3.1.12). Catalysed by prephenate dehydrogenase: LCC91_02675.
(3) 3-(4-Hydroxyphenyl)pyruvate <=> L-Tyrosine. L-Tyrosine + 2-Oxoglutarate <=> 3-(4-Hydroxyphenyl)pyruvate + L-Glutamate (R00734, EC 2.6.1.57, 2.6.1.9). Catalysed by histidinol-phosphate aminotransferase: LCC91_06050, hisC; aromatic-amino-acid transaminase: LCC91_05495.

[Proline biosynthesis, glutamate => proline (module M00015, complete in this genome)]
(1) L-Glutamate <=> L-Glutamyl 5-phosphate. ATP + L-Glutamate <=> ADP + L-Glutamyl 5-phosphate (R00239, EC 2.7.2.11). Catalysed by glutamate 5-kinase: proB (LCC91_00995).
(2) L-Glutamyl 5-phosphate <=> L-Glutamate 5-semialdehyde. L-Glutamate 5-semialdehyde + Orthophosphate + NADP+ <=> L-Glutamyl 5-phosphate + NADPH + H+ (R03313, EC 1.2.1.41). Catalysed by glutamate-5-semialdehyde dehydrogenase: LCC91_11245.
(3) L-Glutamate 5-semialdehyde <=> (S)-1-Pyrroline-5-carboxylate. L-Glutamate 5-semialdehyde <=> (S)-1-Pyrroline-5-carboxylate + H2O (R03314). Non-enzymatic.
(4) (S)-1-Pyrroline-5-carboxylate <=> L-Proline. L-Proline + NADP+ <=> (S)-1-Pyrroline-5-carboxylate + NADPH + H+ (R01251, EC 1.5.1.2). Catalysed by pyrroline-5-carboxylate reductase: proC (LCC91_12670).

[Phosphatidylethanolamine (PE) biosynthesis, PA => PS => PE (module M00093, complete in this genome)]
(1) Phosphatidate <=> CDP-diacylglycerol. CTP + Phosphatidate <=> Diphosphate + CDP-diacylglycerol (R01799, EC 2.7.7.41). Catalysed by phosphatidate cytidylyltransferase: LCC91_05840.
(2) CDP-diacylglycerol <=> Phosphatidylserine. CDP-diacylglycerol + L-Serine <=> CMP + Phosphatidylserine (R01800, EC 2.7.8.8). Catalysed by CDP-diacylglycerol---serine O-phosphatidyltransferase: pssA (LCC91_04310).
(3) Phosphatidylserine <=> Phosphatidylethanolamine. Phosphatidylserine <=> Phosphatidylethanolamine + CO2 (R02055, EC 4.1.1.65). Catalysed by phosphatidylserine decarboxylase: asd (LCC91_13215).

[Arginine biosynthesis, ornithine => arginine (module M00844, complete in this genome)]
(1) Carbamoyl phosphate + L-Ornithine <=> L-Citrulline. Carbamoyl phosphate + L-Ornithine <=> Orthophosphate + L-Citrulline (R01398, EC 2.1.3.3). Catalysed by ornithine carbamoyltransferase: argF (LCC91_02370).
(2) L-Citrulline + L-Aspartate <=> N-(L-Arginino)succinate. ATP + L-Citrulline + L-Aspartate <=> AMP + Diphosphate + N-(L-Arginino)succinate (R01954, EC 6.3.4.5). Catalysed by argininosuccinate synthase: argG (LCC91_06630).
(3) N-(L-Arginino)succinate <=> L-Arginine + Fumarate. N-(L-Arginino)succinate <=> Fumarate + L-Arginine (R01086, EC 4.3.2.1). Catalysed by argininosuccinate lyase: argH (LCC91_07560).

[Glutathione biosynthesis, glutamate => glutathione (module M00118, complete in this genome)]
(1) L-Glutamate <=> gamma-L-Glutamyl-L-cysteine. ATP + L-Glutamate + L-Cysteine <=> ADP + Orthophosphate + gamma-L-Glutamyl-L-cysteine (R00894, EC 6.3.2.2). Catalysed by glutamate---cysteine ligase: gshA (LCC91_00655); glutamate---cysteine ligase / carboxylate-amine ligase: LCC91_13180.
(2) gamma-L-Glutamyl-L-cysteine <=> Glutathione. ATP + gamma-L-Glutamyl-L-cysteine + Glycine <=> ADP + Orthophosphate + Glutathione (R00497, EC 6.3.2.3). Catalysed by glutathione synthase: gshB (LCC91_00660).

[Proline degradation, proline => glutamate (module M00970, complete in this genome)]
(1) L-Proline <=> (S)-1-Pyrroline-5-carboxylate. L-Proline + Quinone <=> (S)-1-Pyrroline-5-carboxylate + Hydroquinone (R01253, EC 1.5.5.2). Catalysed by RHH-type transcriptional regulator, proline utilization regulon repressor / proline dehydrogenase / delta 1-pyrroline-5-carboxylate dehydrogenase: putA (LCC91_00390).
(2) (S)-1-Pyrroline-5-carboxylate <=> L-Glutamate 5-semialdehyde. L-Glutamate 5-semialdehyde <=> (S)-1-Pyrroline-5-carboxylate + H2O (R03314). Non-enzymatic.
(3) L-Glutamate 5-semialdehyde <=> L-Glutamate. L-Glutamate 5-semialdehyde + NADP+ + H2O <=> L-Glutamate + NADPH + H+ (R13148, EC 1.2.1.88). Catalysed by RHH-type transcriptional regulator, proline utilization regulon repressor / proline dehydrogenase / delta 1-pyrroline-5-carboxylate dehydrogenase: putA.

[UDP-GlcA/GalA biosynthesis, UDP-Glc => UDP-GlcA => UDP-GalA (module M00999, complete in this genome)]
(1) UDP-glucose <=> UDP-glucuronate. UDP-glucose + H2O + 2 NAD+ <=> UDP-glucuronate + 2 NADH + 2 H+ (R00286, EC 1.1.1.22). Catalysed by UDPglucose 6-dehydrogenase: LCC91_03875.
(2) UDP-glucuronate <=> UDP-D-galacturonate (R01385, EC 5.1.3.6). Catalysed by UDP-glucuronate 4-epimerase: LCC91_08870.

[Cobalamin biosynthesis, aerobic, uroporphyrinogen III => precorrin 2 => cobyrinate a,c-diamide (module M00925, partly present)]
(1) Uroporphyrinogen III <=> Precorrin 2. 2 S-Adenosyl-L-methionine + Uroporphyrinogen III <=> 2 S-Adenosyl-L-homocysteine + Precorrin 2 (R03194, EC 2.1.1.107). Catalysed by uroporphyrin-III C-methyltransferase: cobA (LCC91_00510); uroporphyrin-III C-methyltransferase: LCC91_07540.
(2) Precorrin 2 <=> Precorrin 3A. S-Adenosyl-L-methionine + Precorrin 2 <=> S-Adenosyl-L-homocysteine + Precorrin 3A + H+ (R03948, EC 2.1.1.130). Catalysed by precorrin-2/cobalt-factor-2 C20-methyltransferase: cobI (LCC91_06110).
(3) Precorrin 3A <=> Precorrin 3B. Precorrin 3A + Oxygen + NADH + H+ <=> Precorrin 3B + NAD+ + H2O (R05217, EC 1.14.13.83). Catalysed by precorrin-3B synthase: LCC91_06120.
(4) Precorrin 3B <=> Precorrin 4. S-Adenosyl-L-methionine + Precorrin 3B <=> S-Adenosyl-L-homocysteine + Precorrin 4 (R05180, EC 2.1.1.131). Catalysed by precorrin-3B C17-methyltransferase / cobalt-factor III methyltransferase: cobJ (LCC91_06105).
(5) Precorrin 4 <=> Precorrin 5. S-Adenosyl-L-methionine + Precorrin 4 <=> S-Adenosyl-L-homocysteine + Precorrin 5 (R05181, EC 2.1.1.133). Catalysed by precorrin-4/cobalt-precorrin-4 C11-methyltransferase: cobM (LCC91_06090).
(6) Precorrin 5 <=> Precorrin 6X. Precorrin 6X + Acetate + S-Adenosyl-L-homocysteine <=> Precorrin 5 + S-Adenosyl-L-methionine + H2O (R05219, EC 2.1.1.152). Catalysed by precorrin-6A synthase: cobF (LCC91_06085).
(7) Precorrin 6X <=> Precorrin 6Y. Precorrin 6Y + NADP+ <=> Precorrin 6X + NADPH + H+ (R05150, EC 1.3.1.54). Catalysed by precorrin-6A/cobalt-precorrin-6A reductase: LCC91_06100.
